One subsystem of Genome-scale metabolic model for hepatocytes, iHepatocytes2322 (SysBioChalmers/EnzymeConstrained_humanModels), a genome-scale metabolic model of an organism or community that the file does not name: 91 reactions and 95 genes.

reaction | equation | compartment | EC | gene rule | PMID
HMR_7654 | 5-pp-inspP5 + H2O => myo-inositol-hexakisphosphate + Pi | nucleus | 2.7.4.21 | IP6K2 or PPIP5K2 or PPIP5K1 | -
HMR_8800 | 1D-myo-inositol-1,3,4,6-tetrakisphosphate + ATP => 1D-myo-inositol-1,3,4,5,6-pentakisphosphate + ADP | nucleus | 2.7.1.151 | IPMK | -
HMR_8836 | 1D-myo-inositol-bisdiphosphate-tetrakisphosphate + 2 H2O => 1D-myo-inositol-1,3,4,5,6-pentakisphosphate + Pi + PPi | nucleus | 2.7.4.21 | IP6K2 or PPIP5K2 or PPIP5K1 | -
HMR_0663 | H2O + PI pool => 1,2-diacylglycerol-LD-PI pool + inositol-1-phosphate | cytosol | 3.1.4.11 | PLCB4 or PLCH1 or PLCD4 or PLCL1 or PLCG1 or PLCB2 or PLCE1 or PLCZ1 or PLCH2 or PLCB3 or PLCL2 or PLCD3 or PLCB1 or PLCD1 or PLCG2 or PLCXD2 | -
HMR_4308 | inositol-1-phosphate => glucose-6-phosphate | cytosol | 5.5.1.4 | ISYNA1 | -
HMR_6572 | glucose-6-phosphate => 1D-myo-inositol-3-phosphate | cytosol | 5.5.1.4 | ISYNA1 | -
HMR_6571 | 1D-myo-inositol-3-phosphate + H2O => inositol + Pi | cytosol | 3.1.3.25 | IMPAD1 or IMPA1 or IMPA2 | -
HMR_6539 | inositol + O2 => glucuronate + H2O | cytosol | 1.13.99.1 | MIOX | -
HMR_6540 | H2O + inositol-1-phosphate => inositol + Pi | cytosol | 3.1.3.25 | IMPAD1 or IMPA1 or IMPA2 | -
HMR_6542 | ATP + PI pool => 1-phosphatidyl-1D-myo-inositol-3-phosphate + ADP | cytosol | 2.7.1.137 | PIK3C3 | -
HMR_6543 | 1-phosphatidyl-1D-myo-inositol-3-phosphate + H2O => PI pool + Pi | cytosol | 3.1.3.64 | MTMR12 or MTM1 | -
HMR_6546 | ATP + PI pool => 1-phosphatidyl-1D-myo-inositol-4-phosphate + ADP | cytosol | 2.7.1.67 | PI4K2B or PI4KB or PI4K2A or PI4KA | -
HMR_6547 | 1-phosphatidyl-1D-myo-inositol-4-phosphate + H2O => PI pool + Pi | cytosol | 3.1.3.- | MTMR7 or PHPT1 or MTMR1 or MTMR2 or TNS2 or NT5DC3 or FIG4 or PLPPR5 or NT5C or SGPP1 or CTDSPL2 or PTPRQ or MTMR6 or PTPDC1 or SGPP2 or INPPL1 or PMPCA or INPP5F or NT5M or PLPP6 or SACM1L or MDP1 | -
HMR_6579 | ATP + PI pool => 1-phosphatidyl-1D-myo-inositol-5-phosphate + ADP | cytosol | 2.7.1.68 | PIP5K1B or PIP5K1A or PIP5K1C | -
HMR_6554 | 1-phosphatidyl-1D-myo-inositol-5-phosphate + ATP => ADP + phosphatidylinositol-4,5-bisphosphate | cytosol | 2.7.1.149 | ENSG00000141720 or PIP4K2A or PIP4K2C | -
HMR_6552 | H2O + phosphatidylinositol-4,5-bisphosphate => 1-phosphatidyl-1D-myo-inositol-4-phosphate + Pi | cytosol | 3.1.3.36 | SYNJ2 or OCRL or INPP5E or SYNJ1 or INPP5B | -
HMR_6548 | 1-phosphatidyl-1D-myo-inositol-4-phosphate + ATP => 1-phosphatidyl-1D-myo-inositol-3,4-bisphosphate + ADP | cytosol | 2.7.1.154 | PIK3C2A or PIK3C2B or PIK3C2G or PIK3R5 | -
1-Phosphatidyl-1D-Myo-Inositol-3, 4-Bisphosphate 4-Phosphohydrolase | 1-phosphatidyl-1D-myo-inositol-3,4-bisphosphate + H2O => 1-phosphatidyl-1D-myo-inositol-3-phosphate + Pi | cytosol | 3.1.3.66 | INPP4A or INPP4B | -
HMR_6544 | 1-phosphatidyl-1D-myo-inositol-3-phosphate + ATP => 1-phosphatidyl-myo-inositol-3,5-bisphosphate + ADP | cytosol | 2.7.1.150 | PIKFYVE | -
HMR 6545 | 1-phosphatidyl-myo-inositol-3,5-bisphosphate + H2O => 1-phosphatidyl-1D-myo-inositol-3-phosphate + Pi | cytosol | 3.1.3.- | MTMR7 or PHPT1 or MTMR1 or MTMR2 or TNS2 or NT5DC3 or FIG4 or PLPPR5 or RPAP2 or NT5C or SGPP1 or CTDSPL2 or PTPRQ or MTMR6 or PTPDC1 or SGPP2 or INPPL1 or PMPCA or PIK3R4 or INPP5F or NT5M or PLPP6 or SACM1L or MDP1 | -
HMR_8813 | 1-phosphatidyl-1D-myo-inositol-3-phosphate + ATP => 1-phosphatidyl-1D-myo-inositol-3,4-bisphosphate + ADP | cytosol | 2.7.1.68 | PIP5K1B or PIP5K1A or PIP5K1C | -
Phosphatidylinositol-3, 4, 5-Trisphosphate 3-Phosphatase | 1-phosphatidyl-1D-myo-inositol-3,4-bisphosphate + H2O => 1-phosphatidyl-1D-myo-inositol-4-phosphate + Pi | cytosol | 3.1.3.67 | PTEN | -
HMR_6551 | 1-phosphatidyl-1D-myo-inositol-4-phosphate + ATP => ADP + phosphatidylinositol-4,5-bisphosphate | cytosol | 2.7.1.68 | PIP5K1B or PIP5K1A or PIP5K1C | -
HMR_6553 | H2O + phosphatidylinositol-4,5-bisphosphate => 1-phosphatidyl-1D-myo-inositol-5-phosphate + Pi | cytosol | 3.1.3.78 | TMEM55A or TMEM55B | -
Phosphatidylinositol-3, 4, 5-Trisphosphate 3-Phosphatase | 1-phosphatidyl-1D-myo-inositol-5-phosphate + H2O => PI pool + Pi | cytosol | 3.1.3.67 | PTEN | -
HMR_8832 | H2O + PI pool => 1,2-diacylglycerol-LD-TAG pool + inositol-1-phosphate | cytosol | 3.1.4.11 | PLCB4 or PLCH1 or PLCD4 or PLCL1 or PLCG1 or PLCB2 or PLCE1 or PLCZ1 or PLCH2 or PLCB3 or PLCL2 or PLCD3 or PLCB1 or PLCD1 or PLCG2 or PLCXD2 | -
HMR_6587 | 1-phosphatidyl-1D-myo-inositol-5-phosphate + ATP => 1-phosphatidyl-myo-inositol-3,5-bisphosphate + ADP | cytosol | 2.7.1.137 | PIK3C3 | -
HMR_8824 | 1-phosphatidyl-1D-myo-inositol-5-phosphate + ATP => ADP + phosphatidylinositol-3,5-bisphosphate | cytosol | 2.7.1.137 | PIK3C3 | -
HMR_6591 | H2O + phosphatidylinositol-3,5-bisphosphate => 1-phosphatidyl-1D-myo-inositol-5-phosphate + Pi | cytosol | 3.1.3.- | MTMR7 or PHPT1 or MTMR1 or MTMR2 or TNS2 or NT5DC3 or FIG4 or PLPPR5 or NT5C or SGPP1 or CTDSPL2 or PTPRQ or MTMR6 or PTPDC1 or SGPP2 or INPPL1 or PMPCA or INPP5F or NT5M or PLPP6 or SACM1L or MDP1 | -
1-Phosphatidylinositol-4-Phosphate 5-Kinase | ATP + phosphatidylinositol-3,5-bisphosphate => ADP + phosphatidylinositol-3,4,5-trisphosphate | cytosol | 2.7.1.68 | PIP5K1B or PIP5K1A or PIP5K1C | -
HMR_6556 | H2O + phosphatidylinositol-3,4,5-trisphosphate => phosphatidylinositol-4,5-bisphosphate + Pi | cytosol | 3.1.3.67 | PTEN | -
HMR_6555 | ATP + phosphatidylinositol-4,5-bisphosphate => ADP + phosphatidylinositol-3,4,5-trisphosphate | cytosol | 2.7.1.153 | PIK3CB or PIK3R2 or PIK3CG or PIK3R3 or PIK3CA or HCST or PIK3R5 or PIK3R1 or PIK3CD | -
HMR_6557 | H2O + phosphatidylinositol-3,4,5-trisphosphate => 1-phosphatidyl-1D-myo-inositol-3,4-bisphosphate + Pi | cytosol | 3.1.3.- | MTMR7 or PHPT1 or MTMR1 or MTMR2 or TNS2 or NT5DC3 or FIG4 or PLPPR5 or NT5C or SGPP1 or CTDSPL2 or PTPRQ or MTMR6 or PTPDC1 or SGPP2 or INPPL1 or PMPCA or INPP5F or NT5M or PLPP6 or SACM1L or MDP1 | -
HMR_6592 | 1-phosphatidyl-1D-myo-inositol-3,4-bisphosphate + ATP => ADP + phosphatidylinositol-3,4,5-trisphosphate | cytosol | 2.7.1.68 | PIP5K1B or PIP5K1A or PIP5K1C | -
Phosphatidylinositol-3, 4, 5-Trisphosphate 3-Phosphatase | H2O + phosphatidylinositol-3,4,5-trisphosphate => phosphatidylinositol-3,5-bisphosphate + Pi | cytosol | 3.1.3.67 | PTEN | -
HMR_6559 | H2O + phosphatidylinositol-4,5-bisphosphate => 1,2-diacylglycerol-LD-TAG pool + D-myo-inositol-1,4,5-trisphosphate | cytosol | 3.1.4.11 | PLCB4 or PLCH1 or PLCD4 or PLCL1 or PLCG1 or PLCB2 or PLCE1 or PLCZ1 or PLCH2 or PLCB3 or PLCL2 or PLCD3 or PLCB1 or PLCD1 or PLCG2 or PLCXD2 | -
HMR_6560 | D-myo-inositol-1,4,5-trisphosphate + H2O => 1D-myo-inositol-1,4-bisphosphate + Pi | cytosol | 3.1.3.56 | INPP5A or INPP5J | -
HMR_6561 | 1D-myo-inositol-1,4-bisphosphate + H2O => 1D-myo-inositol-4-phosphate + Pi | cytosol | 3.1.3.57 | INPP1 | -
HMR_6562 | 1D-myo-inositol-4-phosphate + H2O => inositol + Pi | cytosol | 3.1.3.25 | IMPAD1 or IMPA1 or IMPA2 | -
HMR_8806 | 1D-myo-inositol-1,4-bisphosphate + H2O => inositol-1-phosphate + Pi | cytosol | - | - | -
HMR_6563 | ATP + D-myo-inositol-1,4,5-trisphosphate => 1D-myo-inositol-1,3,4,5-tetrakisphosphate + ADP | cytosol | 2.7.1.127 | ITPKC or ITPKA or ITPKB | -
HMR_6564 | 1D-myo-inositol-1,3,4,5-tetrakisphosphate + H2O => D-myo-inositol-1,4,5-trisphosphate + Pi | cytosol | 3.1.3.62 | MINPP1 | -
HMR_6573 | ATP + D-myo-inositol-1,4,5-trisphosphate => 1D-myo-inositol-1,4,5,6-tetrakisphosphate + ADP | cytosol | 2.7.1.151 | IPMK | -
HMR_6574 | 1D-myo-inositol-1,4,5,6-tetrakisphosphate + ATP => 1D-myo-inositol-1,3,4,5,6-pentakisphosphate + ADP | cytosol | 2.7.1.151 | IPMK | -
HMR_6575 | 1D-myo-inositol-1,3,4,5,6-pentakisphosphate + ADP <=> 1D-myo-inositol-3,4,5,6-tetrakisphosphate + ATP | cytosol | 2.7.1.134 | ITPK1 | -
HMR_6576 | 1D-myo-inositol-1,3,4,5,6-pentakisphosphate + ATP => ADP + myo-inositol-hexakisphosphate | cytosol | 2.7.1.158 | IPPK | -
HMR_7652 | ATP + myo-inositol-hexakisphosphate => 5-pp-inspP5 + ADP | cytosol | 2.7.4.21 | IP6K2 or PPIP5K2 or PPIP5K1 | -
HMR_7655 | 5-pp-inspP5 + H2O => myo-inositol-hexakisphosphate + Pi | cytosol | 3.6.1.52 | - | -
HMR_7656 | 5-pp-inspP5 + ATP => 1D-myo-inositol-bisdiphosphate-tetrakisphosphate + ADP | cytosol | 2.7.4.24 | PPIP5K2 or PPIP5K1 | -
HMR_8835 | 1D-myo-inositol-bisdiphosphate-tetrakisphosphate + 2 H2O => 1D-myo-inositol-1,3,4,5,6-pentakisphosphate + Pi + PPi | cytosol | 2.7.4.21 | IP6K2 or PPIP5K2 or PPIP5K1 | -
HMR_6565 | 1D-myo-inositol-1,3,4,5-tetrakisphosphate + H2O => 1D-myo-inositol-1,3,4-trisphosphate + Pi | cytosol | 3.1.3.56, 3.1.3.86 | INPP5A or INPP5D or INPP5J | -
HMR_6566 | 1D-myo-inositol-1,3,4-trisphosphate + ATP => 1D-myo-inositol-1,3,4,5-tetrakisphosphate + ADP | cytosol | 2.7.1.159 | ITPK1 | -
HMR_6567 | 1D-myo-inositol-1,3,4-trisphosphate + ATP => 1D-myo-inositol-1,3,4,6-tetrakisphosphate + ADP | cytosol | 2.7.1.159 | ITPK1 | -
HMR_6568 | 1D-myo-inositol-1,3,4,6-tetrakisphosphate + ATP => 1D-myo-inositol-1,3,4,5,6-pentakisphosphate + ADP | cytosol | 2.7.1.140 | IPMK | -
HMR_6569 | 1D-myo-inositol-1,3,4-trisphosphate + H2O => 1D-myo-inositol-3,4-bisphosphate + Pi | cytosol | 3.1.3.57 | INPP1 | -
HMR_6570 | 1D-myo-inositol-3,4-bisphosphate + H2O => 1D-myo-inositol-3-phosphate + Pi | cytosol | 3.1.3.66 | INPP4A or INPP4B | -
HMR_8801 | 1D-myo-inositol-1,3,4-trisphosphate + H2O => inositol-1,3-bisphosphate + Pi | cytosol | - | - | -
HMR_8802 | H2O + inositol-1,3-bisphosphate => inositol-1-phosphate + Pi | cytosol | - | - | -
HMR_8822 | 1-phosphatidyl-1D-myo-inositol-4-phosphate + H2O => 1,2-diacylglycerol-LD-TAG pool + 1D-myo-inositol-1,4-bisphosphate | cytosol | 3.1.4.11 | PLCB4 or PLCH1 or PLCD4 or PLCL1 or PLCG1 or PLCB2 or PLCE1 or PLCZ1 or PLCH2 or PLCB3 or PLCL2 or PLCD3 or PLCB1 or PLCD1 or PLCG2 or PLCXD2 | -
HMR_8815 | 1-phosphatidyl-1D-myo-inositol-3-phosphate + ATP => ADP + phosphatidylinositol-3,5-bisphosphate | cytosol | 2.7.1.68 | PIP5K1B or PIP5K1A or PIP5K1C | -
1-Phosphatidylinositol-4-Phosphate 5-Kinase | ATP + PI pool => 1-phosphatidyl-1D-myo-inositol-5-phosphate + ADP | Golgi apparatus | 2.7.1.68 | PIP5K1B or PIP5K1A or PIP5K1C | -
Phosphatidylinositol-3, 4, 5-Trisphosphate 3-Phosphatase | 1-phosphatidyl-1D-myo-inositol-5-phosphate + H2O => PI pool + Pi | Golgi apparatus | 3.1.3.67 | PTEN | -
HMR_6588 | 1-phosphatidyl-1D-myo-inositol-5-phosphate + ATP => 1-phosphatidyl-myo-inositol-3,5-bisphosphate + ADP | Golgi apparatus | 2.7.1.137 | PIK3C3 | -
HMR_6581 | ATP + PI pool => 1-phosphatidyl-1D-myo-inositol-5-phosphate + ADP | endoplasmic reticulum | 2.7.1.68 | PIP5K1B or PIP5K1A or PIP5K1C | -
HMR_6585 | 1-phosphatidyl-1D-myo-inositol-5-phosphate + H2O => PI pool + Pi | endoplasmic reticulum | 3.1.3.67 | PTEN | -
HMR_8827 | ATP + PI pool => 1-phosphatidyl-1D-myo-inositol-3-phosphate + ADP | endoplasmic reticulum | 2.7.1.154 | PIK3C2A or PIK3C2B or PIK3C2G | -
HMR_6589 | 1-phosphatidyl-1D-myo-inositol-5-phosphate + ATP => 1-phosphatidyl-myo-inositol-3,5-bisphosphate + ADP | endoplasmic reticulum | 2.7.1.137 | PIK3C3 | -
HMR_8825 | 1-phosphatidyl-1D-myo-inositol-5-phosphate + ATP => ADP + phosphatidylinositol-3,5-bisphosphate | endoplasmic reticulum | 2.7.1.154 | PIK3C2A or PIK3C2B or PIK3C2G | -
HMR_8799 | 1D-myo-inositol-1,3,4,5-tetrakisphosphate + ATP => 1D-myo-inositol-1,3,4,5,6-pentakisphosphate + ADP | nucleus | 2.7.1.151 | IPMK | -
HMR_8803 | 1D-myo-inositol-1,4,5,6-tetrakisphosphate + ATP => 1D-myo-inositol-1,3,4,5,6-pentakisphosphate + ADP | nucleus | 2.7.1.151 | IPMK | -
HMR_8804 | ATP + D-myo-inositol-1,4,5-trisphosphate => 1D-myo-inositol-1,4,5,6-tetrakisphosphate + ADP | nucleus | 2.7.1.151 | IPMK | -
HMR_8805 | ATP + D-myo-inositol-1,4,5-trisphosphate => 1D-myo-inositol-1,3,4,5-tetrakisphosphate + ADP | nucleus | 2.7.1.151 | IPMK | -
HMR_8807 | H2O + phosphatidylinositol-3,4,5-trisphosphate => phosphatidylinositol-4,5-bisphosphate + Pi | nucleus | 3.1.3.67 | PTEN | -
HMR_8816 | ATP + phosphatidylinositol-4,5-bisphosphate => ADP + phosphatidylinositol-3,4,5-trisphosphate | nucleus | - | - | -
HMR_8808 | H2O + phosphatidylinositol-3,4,5-trisphosphate => 1-phosphatidyl-1D-myo-inositol-3,4-bisphosphate + Pi | nucleus | - | - | -
HMR_8809 | 1-phosphatidyl-1D-myo-inositol-3,4-bisphosphate + H2O => 1-phosphatidyl-1D-myo-inositol-4-phosphate + Pi | nucleus | - | - | -
HMR_8819 | 1-phosphatidyl-1D-myo-inositol-4-phosphate + ATP => 1-phosphatidyl-1D-myo-inositol-3,4-bisphosphate + ADP | nucleus | - | - | -
HMR_8810 | 1-phosphatidyl-1D-myo-inositol-3,4-bisphosphate + H2O => 1-phosphatidyl-1D-myo-inositol-3-phosphate + Pi | nucleus | - | - | -
HMR_8812 | 1-phosphatidyl-1D-myo-inositol-3-phosphate + H2O => PI pool + Pi | nucleus | - | - | -
HMR_8829 | ATP + PI pool => 1-phosphatidyl-1D-myo-inositol-3-phosphate + ADP | nucleus | - | - | -
HMR_8814 | 1-phosphatidyl-1D-myo-inositol-3-phosphate + ATP => 1-phosphatidyl-1D-myo-inositol-3,4-bisphosphate + ADP | nucleus | - | - | -
HMR_8811 | 1-phosphatidyl-1D-myo-inositol-3,4-bisphosphate + ATP => ADP + phosphatidylinositol-3,4,5-trisphosphate | nucleus | - | - | -
HMR_8830 | ATP + PI pool => 1-phosphatidyl-1D-myo-inositol-4-phosphate + ADP | nucleus | - | - | -
HMR_8820 | 1-phosphatidyl-1D-myo-inositol-4-phosphate + H2O => PI pool + Pi | nucleus | - | - | -
HMR_8831 | ATP + PI pool => 1-phosphatidyl-1D-myo-inositol-5-phosphate + ADP | nucleus | - | - | -
HMR_8826 | 1-phosphatidyl-1D-myo-inositol-5-phosphate + ATP => ADP + phosphatidylinositol-4,5-bisphosphate | nucleus | - | - | -
HMR_8817 | H2O + phosphatidylinositol-4,5-bisphosphate => 1-phosphatidyl-1D-myo-inositol-4-phosphate + Pi | nucleus | - | - | -
HMR_8821 | 1-phosphatidyl-1D-myo-inositol-4-phosphate + ATP => ADP + phosphatidylinositol-4,5-bisphosphate | nucleus | - | - | -
HMR_8818 | H2O + phosphatidylinositol-4,5-bisphosphate => 1,2-diacylglycerol-LD-TAG pool + D-myo-inositol-1,4,5-trisphosphate | nucleus | 3.1.4.11 | PLCB1 | -
HMR_8823 | 1-phosphatidyl-1D-myo-inositol-4-phosphate + H2O => 1,2-diacylglycerol-LD-TAG pool + 1D-myo-inositol-1,4-bisphosphate | nucleus | 3.1.4.11 | PLCB1 | -
HMR_8833 | H2O + PI pool => 1,2-diacylglycerol-LD-TAG pool + inositol-1-phosphate | nucleus | 3.1.4.11 | PLCB1 | -

Genes: PLCB4, PLCH1, PLCD4, PLCL1, PLCG1, PLCB2, PLCE1, PLCZ1, PLCH2, PLCB3, PLCL2, PLCD3, PLCB1, PLCD1, PLCG2, PLCXD2, ISYNA1, MIOX, IMPAD1, IMPA1, IMPA2, PIK3C3, MTMR12, MTM1, PIKFYVE, MTMR7, PHPT1, MTMR1, MTMR2, TNS2, NT5DC3, FIG4, PLPPR5, RPAP2, NT5C, SGPP1, CTDSPL2, PTPRQ, MTMR6, PTPDC1, SGPP2, INPPL1, PMPCA, PIK3R4, INPP5F, NT5M, PLPP6, SACM1L, MDP1, PI4K2B, PI4KB, PI4K2A, PI4KA, PIK3C2A, PIK3C2B, PIK3C2G, PIK3R5, INPP4A, INPP4B, PTEN, PIP5K1B, PIP5K1A, PIP5K1C, SYNJ2, OCRL, INPP5E, SYNJ1, INPP5B, TMEM55A, TMEM55B, ENSG00000141720, PIP4K2A, PIP4K2C, PIK3CB, PIK3R2, PIK3CG, PIK3R3, PIK3CA, HCST, PIK3R1, PIK3CD, INPP5A, INPP5J, INPP1, ITPKC, ITPKA, ITPKB, MINPP1, INPP5D, ITPK1, IPMK, IPPK, IP6K2, PPIP5K2, PPIP5K1

Subsystem: Inositol phosphate metabolism